One subsystem of AGORA2 Escherichia coli O121 H19 str MT 2, a genome-scale metabolic model of Escherichia coli O121 H19 str MT 2, version 2.01: 12 reactions and 10 genes.

1. 3-methyl-2-oxobutanoate hydroxymethyltransferase, EC 2.1.2.11
   3-methyl-2-oxobutanoate + H2O + 5,10-Methylenetetrahydrofolate => 2-Dehydropantoate + 5,6,7,8-Tetrahydrofolate  (cytosol)
   Genes: 1078031.3.1334.peg
   MetaNetX MNXR3626

2. 2-dehydropantoate 2-reductase, EC 1.1.1.169
   2-Dehydropantoate + H+ + NADPH => NADP+ + (R)-Pantoate  (cytosol)
   Genes: 1078031.3.230.peg

3. pantothenate synthase, EC 6.3.2.1
   beta-alanine + ATP + (R)-Pantoate => AMP + H+ + (R)-Pantothenate + Diphosphate  (cytosol)
   Genes: 1078031.3.1335.peg
   MetaNetX MNXR4088

4. Pantothenate Kinase, EC 2.7.1.33
   ATP + (R)-Pantothenate => D-4-Phosphopantothenate + ADP + H+  (cytosol)
   Genes: 1078031.3.3377_7.peg
   Rhea 16376; KEGG R03018; MetaNetX MNXR103050

5. Phosphopantothenate-Cysteine Ligase, EC 6.3.2.-, 6.3.2.5
   D-4-Phosphopantothenate + ATP + L-cysteine => N-((R)-4-Phosphopantothenoyl)-L-cysteine + AMP + H+ + Diphosphate  (cytosol)
   Genes: KES_RS0114350
   Rhea 25159; KEGG R04230; MetaNetX MNXR103120

6. Phosphopantothenoylcysteine Decarboxylase, EC 4.1.1.36
   N-((R)-4-Phosphopantothenoyl)-L-cysteine + H+ => CO2 + Pantetheine 4-phosphate  (cytosol)
   Genes: 1078031.3.2880.peg
   Rhea 16796; KEGG R03269; MetaNetX MNXR103098

7. Phosphopantetheine Adenylyltransferase (Ec 2.7.7.3)
   ATP + H+ + Pantetheine 4-phosphate => Dephospho-CoA + Diphosphate  (cytosol)
   Genes: 1078031.3.2875_15.peg
   MetaNetX MNXR4514

8. Dephospho Coenzyme A Kinase, EC 2.7.1.24
   ATP + Dephospho-CoA => ADP + CoA + H+  (cytosol)
   Genes: 1078031.3.1366_12.peg
   Rhea 18248; KEGG R00130; MetaNetX MNXR97762

9. ATP:Pantothenate 4-Phosphotransferase, EC 2.7.1.33
   ATP + pantetheine <=> ADP + H+ + Pantetheine 4-phosphate  (cytosol)
   Genes: 1078031.3.3377_7.peg
   MetaNetX MNXR5843

10. (R)-4-Phosphopantothenate:L-Cysteine Ligase Ec:6.3.2.5
   D-4-Phosphopantothenate + CTP + L-cysteine => N-((R)-4-Phosphopantothenoyl)-L-cysteine + CMP + H+ + Diphosphate  (cytosol)
   Genes: 1078031.3.2880.peg
   MetaNetX MNXR4400

11. acyl-carrier protein synthase, EC 2.7.8.7
   apoprotein + CoA => acyl carrier protein + H+ + adenosine 3,5-bismonophosphate(4-)  (cytosol)
   Genes: KES_RS0109425
   MetaNetX MNXR81542

12. [acyl-carrier-protein] phosphodiesterase, EC 3.1.4.14
   acyl carrier protein + H2O => apoprotein + H+ + Pantetheine 4-phosphate  (cytosol)
   Genes: KES_RS0101045
   MetaNetX MNXR81549

Subsystem: CoA synthesis